One subsystem of S67_minglc_871_04-11-2021 (andreas-wagner-uzh/community-assembly-2022), a genome-scale metabolic model of an organism or community that the file does not name: 9 reactions.
The model file names no subsystems; reactions are grouped by the subsystem or pathway that their identifiers have in BiGG, VMH, KEGG or MetaCyc, so a group may be only a fragment of its pathway.

reaction | equation | compartment | EC | gene rule | PMID
sn-Glycerol-3-phosphate:oxygen 2-oxidoreductase | O2 + Glycerol-3-phosphate ⇌ H2O2 + Glycerone-phosphate | cytosol | - | - | -
AraM | NAD + DL-Glyceryl 1-phosphate ⇌ NADH + H+ + Glycerone-phosphate | cytosol | - | - | -
AraM | NADP + DL-Glyceryl 1-phosphate ⇌ NADPH + H+ + Glycerone-phosphate | cytosol | - | - | -
sn-Glycerol-3-phosphate:NAD+ 2-oxidoreductase | NAD + Glycerol-3-phosphate ⇌ NADH + H+ + Glycerone-phosphate | cytosol | - | - | -
S-Adenosyl-L-methionine:methylethanolamine phosphate | S-Adenosyl-L-methionine + N-Methylethanolamine phosphate → S-Adenosyl-homocysteine + Phosphodimethylethanolamine | cytosol | - | - | -
S-Adenosyl-L-methionine:phosphodimethylethanolamine | S-Adenosyl-L-methionine + H+ + Phosphodimethylethanolamine → S-Adenosyl-homocysteine + Phosphocholine | cytosol | - | - | -
Ethanolamine ammonia-lyase | etha ⇌ NH3 + Acetaldehyde | cytosol | - | - | -
Ethanolamine-phosphate phospho-lyase (deaminating) | H2O + Phosphoethanolamine ⇌ Phosphate + NH3 + Acetaldehyde | cytosol | - | - | -
Acetyl-CoA:choline O-acetyltransferase | Acetyl-CoA + chol → CoA + Acetylcholine | cytosol | - | - | -

Subsystem: Glycerophospholipid metabolism